Glycerophospholipid metabolism in Ewingella americana ATCC 33852 (part 1 of 2)
Subsystem of AGORA2 Ewingella americana ATCC 33852, a genome-scale metabolic model of Ewingella americana ATCC 33852, version 2.01. It holds 190 reactions and 25 genes.

- 14-methyl-hexa-decanoyl-ACP + CoA ⇌ acyl carrier protein + fa12coa,Anteiso-C17:0 CoA Anteisoheptadecanoyl-CoA in the cytosol. 14-methyl-hexa-decanoyl-ACP[acyl-carrier-protein] transferase (EC 2.3.1.180), encoded by GEAM_RS11030.
- 2-methylbutanoyl-CoA(4-) + acyl carrier protein ⇌ 2-methylbutanoyl-ACP,2-methylbutyryl-ACP + CoA in the cytosol. 2-methylbutanoyl-CoA[acyl-carrier-protein] transferase (EC 2.3.1.180), encoded by GEAM_RS11030.
- 12-methyl-tetra-decanoyl-ACP + CoA ⇌ acyl carrier protein + fa4coa,Anteiso-C15:0 CoA Anteisopentadecanoyl-CoA in the cytosol. 12-methyl-tetra-decanoyl-ACP[acyl-carrier-protein] transferase (EC 2.3.1.180), encoded by GEAM_RS11030.
- acyl carrier protein + isobutyryl-CoA(4-) ⇌ 2-methylpropionyl-ACP,isobutyryl-ACP + CoA in the cytosol. 2-methylpropionyl-CoA[acyl-carrier-protein] transferase (EC 2.3.1.180), encoded by GEAM_RS11030.
- 14-methyl-pentadecanoyl-ACP + CoA ⇌ acyl carrier protein + fa6coa,Iso-C16:0 CoA Isohexadecanoyl-CoA in the cytosol. 14-methyl-pentadecanoyl-ACP[acyl-carrier-protein] transferase (EC 2.3.1.180), encoded by GEAM_RS11030.
- 15-methyl-hexa-decanoyl-ACP + CoA ⇌ acyl carrier protein + fa11coa, Iso-C17:0 CoA Isoheptadecanoyl-CoA in the cytosol. 15-methyl-hexa-decanoyl-ACP[acyl-carrier-protein] transferase (EC 2.3.1.180), encoded by GEAM_RS11030.
- 13-methyl-tetra-decanoyl-ACP + CoA ⇌ acyl carrier protein + fa3coa,Iso-C15:0 CoA Isopentadecanoyl-CoA in the cytosol. 13-methyl-tetra-decanoyl-ACP[acyl-carrier-protein] transferase (EC 2.3.1.180), encoded by GEAM_RS11030.
- 12-methyl-tridecanoyl-ACP + CoA ⇌ acyl carrier protein + fa1coa,Iso-C14:0 CoA Isotetradecanoyl-CoA in the cytosol. 12-methyl-tridecanoyl-ACP[acyl-carrier-protein] transferase (EC 2.3.1.180), encoded by GEAM_RS11030.
- acyl carrier protein + Isovaleryl-CoA ⇌ 3-methylbutanoyl-ACP,isovaleryl-ACP + CoA in the cytosol. 3-methylbutanoyl-CoA[acyl-carrier-protein] transferase (EC 2.3.1.180), encoded by GEAM_RS11030.
- CoA + Palmitoyl-ACP (n-C16:0ACP) ⇌ acyl carrier protein + Palmitoyl-CoA (n-C16:0CoA) in the cytosol. hexadecanoyl-ACP[acyl-carrier-protein] transferase (EC 2.3.1.180), encoded by GEAM_RS11030.
- CoA + Octadecanoyl-ACP (n-C18:0ACP) ⇌ acyl carrier protein + Stearoyl-CoA (n-C18:0CoA) in the cytosol. stearyl-ACP[acyl-carrier-protein] transferase (EC 2.3.1.180), encoded by GEAM_RS11030.
- CoA + Myristoyl-ACP (n-C14:0ACP) ⇌ acyl carrier protein + Tetradecanoyl-CoA (n-C14:0CoA) in the cytosol. tetradecanoyl-ACP[acyl-carrier-protein] transferase (EC 2.3.1.180), encoded by GEAM_RS11030.
- 1-tetradecanoyl-sn-glycerol 3-phosphate + Tetradecanoyl-CoA (n-C14:0CoA) → CoA + 1,2-ditetradecanoyl-sn-glycerol 3-phosphate in the cytosol. myristoyl-1-acylglycerol-3-phosphate O-acyltransferase (EC 2.3.1.51), encoded by GEAM_RS15870.
- CTP + H+ + 1,2-ditetradecanoyl-sn-glycerol 3-phosphate → CDP-1,2-ditetradecanoylglycerol + Diphosphate in the cytosol. CDP-diacylglycerol synthetase (n-C14:0) (EC 2.7.7.41), encoded by GEAM_RS14540.
- CDP-1,2-ditetradecanoylglycerol + H2O → CMP + 2 H+ + 1,2-ditetradecanoyl-sn-glycerol 3-phosphate in the cytosol. CDP-Diacylglycerol pyrophostatase (n-C14:0) (EC 3.6.1.26), encoded by GEAM_RS17630.
- CDP-1,2-ditetradecanoylglycerol + Glycerol 3-phosphate → CMP + H+ + Phosphatidylglycerophosphate (ditetradecanoyl, n-C14:0) in the cytosol. Phosphatidylglycerol synthase (n-C14:0) (EC 2.7.8.5), encoded by GEAM_RS11255.
- H2O + Phosphatidylglycerophosphate (ditetradecanoyl, n-C14:0) → Phosphatidylglycerol (ditetradecanoyl, n-C14:0) + phosphate in the cytosol. phosphatidylglycerol phosphate phosphatase (n-C14:0) (EC 3.1.3.27), encoded by GEAM_RS13745 or GEAM_RS09690.
- 2 Phosphatidylglycerol (ditetradecanoyl, n-C14:0) ⇌ cardiolipin (tetratetradecanoyl, n-C14:0) + Glycerol in the cytosol. myristoyl-cardiolipin synthase (EC 2.7.8.-), encoded by GEAM_RS09855.
- 2 Phosphatidylglycerol (dihexadecanoyl, n-C16:0) ⇌ cardiolipin (tetrahexadecanoyl, n-C16:0) + Glycerol in the cytosol. palmitoyl-cardiolipin synthase (EC 2.7.8.-), encoded by GEAM_RS09855.
- 2 Phosphatidylglycerol (dioctadecanoyl, n-C18:0) ⇌ cardiolipin (tetraoctadecanoyl, n-C18:0) + Glycerol in the cytosol. stearoyl-cardiolipin synthase (EC 2.7.8.-), encoded by GEAM_RS09855.
- 2 Phosphatidylglycerol (12-methyl-tetradecanoyl, anteiso-C15) ⇌ cardiolipin (12-methyl-tetradecanoyl, anteiso-C15) + Glycerol in the cytosol. anteisopentadecanoyl-cardiolipin synthase (EC 2.7.8.-), encoded by GEAM_RS09855.
- 2 Phosphatidylglycerol (14-methyl-hexadecanoyl, anteiso-C17) ⇌ cardiolipin (14-methyl-hexadecanoyl, anteiso-C17) + Glycerol in the cytosol. anteisoheptadecanoyl-cardiolipin synthase (EC 2.7.8.-), encoded by GEAM_RS09855.
- 2 Phosphatidylglycerol (12-methyltridecanoyl, iso-C14) ⇌ cardiolipin (12-methyl-tridecanoyl, iso-C14) + Glycerol in the cytosol. isotetradecanoyl-cardiolipin synthase (EC 2.7.8.-), encoded by GEAM_RS09855.
- 2 Phosphatidylglycerol (13-methyltetradecanoyl, iso-C15) ⇌ cardiolipin (13-methyl-tetradecanoyl, iso-C15) + Glycerol in the cytosol. isopentadecanoyl-cardiolipin synthase (EC 2.7.8.-), encoded by GEAM_RS09855.
- 2 Phosphatidylglycerol (14-methylpentadecanoyl, iso-C16) ⇌ cardiolipin (14-methyl-pentadecanoyl, iso-C16) + Glycerol in the cytosol. isohexadecanoyl-cardiolipin synthase (EC 2.7.8.-), encoded by GEAM_RS09855.
- 2 Phosphatidylglycerol (15-methyl-hexadecanoyl, iso-C17) ⇌ cardiolipin (15-methyl-hexadecanoyl, iso-C17) + Glycerol in the cytosol. isoheptadecanoyl-cardiolipin synthase (EC 2.7.8.-), encoded by GEAM_RS09855.
- Glycerol + NAD+ → glycerone + H+ + NADH in the cytosol. Glycerol dehydrogenase (EC 1.1.1.6), encoded by GEAM_RS09555 or GEAM_RS06085.
- ATP + glycerone → ADP + Dihydroxyacetone phosphate + H+ in the cytosol. dihydroxyacetone kinase (EC 2.7.1.29), encoded by GEAM_RS00855.
- Dihydroxyacetone phosphate + H2O → glycerone + phosphate in the cytosol. Alkaline Phosphatase (EC 3.1.3.1), encoded by GEAM_RS06180.
- Glycerol 3-phosphate + NAD+ ⇌ Dihydroxyacetone phosphate + H+ + NADH in the cytosol. Glycerol-3-Phosphate Dehydrogenase (NAD) (EC 1.1.1.94), encoded by GEAM_RS18715.
- ATP + Glycerol → ADP + Glycerol 3-phosphate + H+ in the cytosol. Glycerol Kinase (EC 2.7.1.30), encoded by GEAM_RS18785.
- Dodecanoyl-ACP (n-C12:0ACP) + Glycerol 3-phosphate → 1-acyl-sn-glycerol 3-phosphate(2-) + acyl carrier protein in the cytosol. glycerol-3-phosphate acyltransferase (C12:0) (EC 2.3.1.15), encoded by GEAM_RS16420 or (GEAM_RS15990 and GEAM_RS11040).
- 1-acyl-sn-glycerol 3-phosphate(2-) + Dodecanoyl-ACP (n-C12:0ACP) → acyl carrier protein + 1,2-didodecanoyl-sn-glycerol 3-phosphate in the cytosol. 1-tetradecanoyl-sn-glycerol 3-phosphate O-acyltransferase (n-C12:0) (EC 2.3.1.51), encoded by GEAM_RS15870.
- CTP + H+ + 1,2-didodecanoyl-sn-glycerol 3-phosphate → CDP-1,2-didodecanoylglycerol + Diphosphate in the cytosol. CDP-diacylglycerol synthetase (n-C12:0) (EC 2.7.7.41), encoded by GEAM_RS14540.
- CDP-1,2-didodecanoylglycerol + H2O → CMP + 2 H+ + 1,2-didodecanoyl-sn-glycerol 3-phosphate in the cytosol. CDP-Diacylglycerol pyrophostatase (n-C12:0) (EC 3.6.1.26), encoded by GEAM_RS17630.
- CDP-1,2-didodecanoylglycerol + Glycerol 3-phosphate → CMP + H+ + Phosphatidylglycerophosphate (didodecanoyl, n-C12:0) in the cytosol. Phosphatidylglycerol synthase (n-C12:0) (EC 2.7.8.5), encoded by GEAM_RS11255.
- H2O + Phosphatidylglycerophosphate (didodecanoyl, n-C12:0) → Phosphatidylglycerol (didodecanoyl, n-C12:0) + phosphate in the cytosol. phosphatidylglycerol phosphate phosphatase (n-C14:0) (EC 3.1.3.27), encoded by GEAM_RS13745 or GEAM_RS09690.
- CDP-1,2-didodecanoylglycerol + L-serine → CMP + H+ + phosphatidylserine (didodecanoyl, n-C12:0) in the cytosol. Phosphatidylserine syntase (n-C12:0) (EC 2.7.8.8), encoded by GEAM_RS14405.
- H+ + phosphatidylserine (didodecanoyl, n-C12:0) → CO2 + phosphatidylethanolamine (didodecanoyl, n-C12:0) in the cytosol. Phosphatidylserine decarboxylase (n-C12:0) (EC 4.1.1.65), encoded by GEAM_RS19850.
- 1-acyl-sn-glycerol 3-phosphate(2-) + H2O → laurate + Glycerol 3-phosphate + H+ in the cytosol. Lysophospholipase L1 (2-acylglycerophosphotidate, n-C12:0) (EC 3.1.1.5), encoded by GEAM_RS19195.
- Glycerol 3-phosphate + Myristoyl-ACP (n-C14:0ACP) → 1-tetradecanoyl-sn-glycerol 3-phosphate + acyl carrier protein in the cytosol. glycerol-3-phosphate acyltransferase (C14:0) (EC 2.3.1.15), encoded by GEAM_RS16420 or (GEAM_RS11040 and GEAM_RS15990).
- 1-tetradecanoyl-sn-glycerol 3-phosphate + Myristoyl-ACP (n-C14:0ACP) → acyl carrier protein + 1,2-ditetradecanoyl-sn-glycerol 3-phosphate in the cytosol. 1-tetradecanoyl-sn-glycerol 3-phosphate O-acyltransferase (n-C14:0) (EC 2.3.1.51), encoded by GEAM_RS15870.
- 1-tetradecanoyl-sn-glycerol 3-phosphate + H2O → Glycerol 3-phosphate + H+ + tetradecanoate (n-C14:0) in the cytosol. Lysophospholipase L1 (2-acylglycerophosphotidate, n-C14:0) (EC 3.1.1.5), encoded by GEAM_RS19195.
- Glycerol 3-phosphate + cis-tetradec-7-enoyl-[acyl-carrier protein] (n-C14:1) → 1-tetradec-7-enoyl-sn-glycerol 3-phosphate + acyl carrier protein in the cytosol. glycerol-3-phosphate acyltransferase (C14:1) (EC 2.3.1.15), encoded by GEAM_RS16420 or (GEAM_RS11040 and GEAM_RS15990).
- 1-tetradec-7-enoyl-sn-glycerol 3-phosphate + cis-tetradec-7-enoyl-[acyl-carrier protein] (n-C14:1) → acyl carrier protein + 1,2-ditetradec-7-enoyl-sn-glycerol 3-phosphate in the cytosol. 1-tetradec-7-enoyl-sn-glycerol 3-phosphate O-acyltransferase (n-C14:1) (EC 2.3.1.51), encoded by GEAM_RS15870.
- CTP + H+ + 1,2-ditetradec-7-enoyl-sn-glycerol 3-phosphate → CDP-1,2-ditetradec-7-enoylglycerol + Diphosphate in the cytosol. CDP-diacylglycerol synthetase (n-C14:1) (EC 2.7.7.41), encoded by GEAM_RS14540.
- CDP-1,2-ditetradec-7-enoylglycerol + H2O → CMP + 2 H+ + 1,2-ditetradec-7-enoyl-sn-glycerol 3-phosphate in the cytosol. CDP-Diacylglycerol pyrophostatase (n-C14:1) (EC 3.6.1.26), encoded by GEAM_RS17630.
- CDP-1,2-ditetradec-7-enoylglycerol + Glycerol 3-phosphate → CMP + H+ + Phosphatidylglycerophosphate (ditetradec-7-enoyl, n-C14:1) in the cytosol. Phosphatidylglycerol synthase (n-C14:1) (EC 2.7.8.5), encoded by GEAM_RS11255.
- H2O + Phosphatidylglycerophosphate (ditetradec-7-enoyl, n-C14:1) → Phosphatidylglycerol (ditetradec-7-enoyl, n-C14:1) + phosphate in the cytosol. phosphatidylglycerol phosphate phosphatase (n-C14:1) (EC 3.1.3.27), encoded by GEAM_RS13745 or GEAM_RS09690.
- CDP-1,2-ditetradec-7-enoylglycerol + L-serine → CMP + H+ + phosphatidylserine (ditetradec-7-enoyl, n-C14:1) in the cytosol. Phosphatidylserine syntase (n-C14:1) (EC 2.7.8.8), encoded by GEAM_RS14405.
- H+ + phosphatidylserine (ditetradec-7-enoyl, n-C14:1) → CO2 + phosphatidylethanolamine (ditetradec-7-enoyl, n-C14:1) in the cytosol. Phosphatidylserine decarboxylase (n-C14:1) (EC 4.1.1.65), encoded by GEAM_RS19850.
- 1-tetradec-7-enoyl-sn-glycerol 3-phosphate + H2O → Glycerol 3-phosphate + H+ + tetradecenoate (n-C14:1) in the cytosol. Lysophospholipase L1 (2-acylglycerophosphotidate, n-C14:1) (EC 3.1.1.5), encoded by GEAM_RS19195.
- Glycerol 3-phosphate + Palmitoyl-ACP (n-C16:0ACP) → 1-hexadecanoyl-sn-glycerol 3-phosphate + acyl carrier protein in the cytosol. glycerol-3-phosphate acyltransferase (C16:0) (EC 2.3.1.15), encoded by GEAM_RS16420 or (GEAM_RS11040 and GEAM_RS15990).
- 1-hexadecanoyl-sn-glycerol 3-phosphate + Palmitoyl-CoA (n-C16:0CoA) → CoA + 1,2-dihexadecanoyl-sn-glycerol 3-phosphate in the cytosol. palmitoyl-1-acylglycerol-3-phosphate O-acyltransferase (EC 2.3.1.51), encoded by GEAM_RS15870.
- CTP + H+ + 1,2-dihexadecanoyl-sn-glycerol 3-phosphate → CDP-1,2-dihexadecanoylglycerol + Diphosphate in the cytosol. CDP-diacylglycerol synthetase (n-C16:0) (EC 2.7.7.41), encoded by GEAM_RS14540.
- CDP-1,2-dihexadecanoylglycerol + H2O → CMP + 2 H+ + 1,2-dihexadecanoyl-sn-glycerol 3-phosphate in the cytosol. CDP-Diacylglycerol pyrophostatase (n-C16:0) (EC 3.6.1.26), encoded by GEAM_RS17630.
- CDP-1,2-dihexadecanoylglycerol + Glycerol 3-phosphate → CMP + H+ + Phosphatidylglycerophosphate (dihexadecanoyl, n-C16:0) in the cytosol. Phosphatidylglycerol synthase (n-C16:0) (EC 2.7.8.5), encoded by GEAM_RS11255.
- H2O + Phosphatidylglycerophosphate (dihexadecanoyl, n-C16:0) → Phosphatidylglycerol (dihexadecanoyl, n-C16:0) + phosphate in the cytosol. phosphatidylglycerol phosphate phosphatase (n-C16:0) (EC 3.1.3.27), encoded by GEAM_RS13745 or GEAM_RS09690.
- CDP-1,2-dihexadecanoylglycerol + L-serine → CMP + H+ + phosphatidylserine (dihexadecanoyl, n-C16:0) in the cytosol. Phosphatidylserine syntase (n-C16:0) (EC 2.7.8.8), encoded by GEAM_RS14405.
- H+ + phosphatidylserine (dihexadecanoyl, n-C16:0) → CO2 + phosphatidylethanolamine (dihexadecanoyl, n-C16:0) in the cytosol. Phosphatidylserine decarboxylase (n-C16:0) (EC 4.1.1.65), encoded by GEAM_RS19850.
- 1-hexadecanoyl-sn-glycerol 3-phosphate + Palmitoyl-ACP (n-C16:0ACP) → acyl carrier protein + 1,2-dihexadecanoyl-sn-glycerol 3-phosphate in the cytosol. 1-hexadecanoyl-sn-glycerol 3-phosphate O-acyltransferase (n-C16:0) (EC 2.3.1.51), encoded by GEAM_RS15870.
- 1-hexadecanoyl-sn-glycerol 3-phosphate + H2O → Glycerol 3-phosphate + H+ + Hexadecanoate (n-C16:0) in the cytosol. Lysophospholipase L1 (2-acylglycerophosphotidate, n-C16:0) (EC 3.1.1.5), encoded by GEAM_RS19195.
- Glycerol 3-phosphate + cis-hexadec-9-enoyl-[acyl-carrier protein] (n-C16:1) → 1-hexadec-9-enoyl-sn-glycerol 3-phosphate + acyl carrier protein in the cytosol. glycerol-3-phosphate acyltransferase (C16:1) (EC 2.3.1.15), encoded by GEAM_RS16420 or (GEAM_RS11040 and GEAM_RS15990).
- 1-hexadec-9-enoyl-sn-glycerol 3-phosphate + cis-hexadec-9-enoyl-[acyl-carrier protein] (n-C16:1) → acyl carrier protein + 1,2-dihexadec-9-enoyl-sn-glycerol 3-phosphate in the cytosol. 1-hexadec-7-enoyl-sn-glycerol 3-phosphate O-acyltransferase (n-C16:1) (EC 2.3.1.51), encoded by GEAM_RS15870.
- CTP + H+ + 1,2-dihexadec-9-enoyl-sn-glycerol 3-phosphate → CDP-1,2-dihexadec-9-enoylglycerol + Diphosphate in the cytosol. CDP-diacylglycerol synthetase (n-C16:1) (EC 2.7.7.41), encoded by GEAM_RS14540.
- CDP-1,2-dihexadec-9-enoylglycerol + H2O → CMP + 2 H+ + 1,2-dihexadec-9-enoyl-sn-glycerol 3-phosphate in the cytosol. CDP-Diacylglycerol pyrophostatase (n-C16:1) (EC 3.6.1.26), encoded by GEAM_RS17630.
- CDP-1,2-dihexadec-9-enoylglycerol + Glycerol 3-phosphate → CMP + H+ + Phosphatidylglycerophosphate (dihexadec-9-enoyl, n-C16:1) in the cytosol. Phosphatidylglycerol synthase (n-C16:1) (EC 2.7.8.5), encoded by GEAM_RS11255.
- H2O + Phosphatidylglycerophosphate (dihexadec-9-enoyl, n-C16:1) → Phosphatidylglycerol (dihexadec-9-enoyl, n-C16:1) + phosphate in the cytosol. phosphatidylglycerol phosphate phosphatase (n-C16:1) (EC 3.1.3.27), encoded by GEAM_RS13745 or GEAM_RS09690.
- CDP-1,2-dihexadec-9-enoylglycerol + L-serine → CMP + H+ + phosphatidylserine (dihexadec-9-enoyl, n-C16:1) in the cytosol. Phosphatidylserine syntase (n-C16:1) (EC 2.7.8.8), encoded by GEAM_RS14405.
- H+ + phosphatidylserine (dihexadec-9-enoyl, n-C16:1) → CO2 + phosphatidylethanolamine (dihexadec-9enoyl, n-C16:1) in the cytosol. Phosphatidylserine decarboxylase (n-C16:1) (EC 4.1.1.65), encoded by GEAM_RS19850.
- 1-hexadec-9-enoyl-sn-glycerol 3-phosphate + H2O → Glycerol 3-phosphate + H+ + Hexadecenoate (n-C16:1) in the cytosol. Lysophospholipase L1 (2-acylglycerophosphotidate, n-C16:1) (EC 3.1.1.5), encoded by GEAM_RS19195.
- Glycerol 3-phosphate + Octadecanoyl-ACP (n-C18:0ACP) → 1-octadecanoyl-sn-glycerol 3-phosphate + acyl carrier protein in the cytosol. glycerol-3-phosphate acyltransferase (C18:0) (EC 2.3.1.15), encoded by GEAM_RS16420 or (GEAM_RS11040 and GEAM_RS15990).
- 1-octadecanoyl-sn-glycerol 3-phosphate + Stearoyl-CoA (n-C18:0CoA) → CoA + 1,2-dioctadecanoyl-sn-glycerol 3-phosphate in the cytosol. stearoyl-1-acylglycerol-3-phosphate O-acyltransferase (EC 2.3.1.51), encoded by GEAM_RS15870.
- CTP + H+ + 1,2-dioctadecanoyl-sn-glycerol 3-phosphate → CDP-1,2-dioctadecanoylglycerol + Diphosphate in the cytosol. CDP-diacylglycerol synthetase (n-C18:0) (EC 2.7.7.41), encoded by GEAM_RS14540.
- CDP-1,2-dioctadecanoylglycerol + H2O → CMP + 2 H+ + 1,2-dioctadecanoyl-sn-glycerol 3-phosphate in the cytosol. CDP-Diacylglycerol pyrophostatase (n-C18:0) (EC 3.6.1.26), encoded by GEAM_RS17630.
- CDP-1,2-dioctadecanoylglycerol + Glycerol 3-phosphate → CMP + H+ + Phosphatidylglycerophosphate (dioctadecanoyl, n-C18:0) in the cytosol. Phosphatidylglycerol synthase (n-C18:0) (EC 2.7.8.5), encoded by GEAM_RS11255.
- H2O + Phosphatidylglycerophosphate (dioctadecanoyl, n-C18:0) → Phosphatidylglycerol (dioctadecanoyl, n-C18:0) + phosphate in the cytosol. phosphatidylglycerol phosphate phosphatase (n-C18:0) (EC 3.1.3.27), encoded by GEAM_RS13745 or GEAM_RS09690.
- CDP-1,2-dioctadecanoylglycerol + L-serine → CMP + H+ + phosphatidylserine (dioctadecanoyl, n-C18:0) in the cytosol. Phosphatidylserine syntase (n-C18:0) (EC 2.7.8.8), encoded by GEAM_RS14405.
- H+ + phosphatidylserine (dioctadecanoyl, n-C18:0) → CO2 + phosphatidylethanolamine (dioctadecanoyl, n-C18:0) in the cytosol. Phosphatidylserine decarboxylase (n-C18:0) (EC 4.1.1.65), encoded by GEAM_RS19850.
- 1-octadecanoyl-sn-glycerol 3-phosphate + Octadecanoyl-ACP (n-C18:0ACP) → acyl carrier protein + 1,2-dioctadecanoyl-sn-glycerol 3-phosphate in the cytosol. 1-octadecanoyl-sn-glycerol 3-phosphate O-acyltransferase (n-C18:0) (EC 2.3.1.51), encoded by GEAM_RS15870.
- 1-octadecanoyl-sn-glycerol 3-phosphate + H2O → Glycerol 3-phosphate + H+ + octadecanoate (n-C18:0) in the cytosol. Lysophospholipase L1 (2-acylglycerophosphotidate, n-C18:0) (EC 3.1.1.5), encoded by GEAM_RS19195.
- Glycerol 3-phosphate + cis-octadec-11-enoyl-[acyl-carrier protein] (n-C18:1) → 1-octadec-11-enoyl-sn-glycerol 3-phosphate + acyl carrier protein in the cytosol. glycerol-3-phosphate acyltransferase (C18:1) (EC 2.3.1.15), encoded by GEAM_RS16420 or (GEAM_RS11040 and GEAM_RS15990).
- 1-octadec-11-enoyl-sn-glycerol 3-phosphate + cis-octadec-11-enoyl-[acyl-carrier protein] (n-C18:1) → acyl carrier protein + 1,2-dioctadec-11-enoyl-sn-glycerol 3-phosphate in the cytosol. 1-octadec-7-enoyl-sn-glycerol 3-phosphate O-acyltransferase (n-C18:1) (EC 2.3.1.51), encoded by GEAM_RS15870.
- CTP + H+ + 1,2-dioctadec-11-enoyl-sn-glycerol 3-phosphate → CDP-1,2-dioctadec-11-enoylglycerol + Diphosphate in the cytosol. CDP-diacylglycerol synthetase (n-C18:1) (EC 2.7.7.41), encoded by GEAM_RS14540.
- CDP-1,2-dioctadec-11-enoylglycerol + H2O → CMP + 2 H+ + 1,2-dioctadec-11-enoyl-sn-glycerol 3-phosphate in the cytosol. CDP-Diacylglycerol pyrophostatase (n-C18:1) (EC 3.6.1.26), encoded by GEAM_RS17630.
- CDP-1,2-dioctadec-11-enoylglycerol + Glycerol 3-phosphate → CMP + H+ + Phosphatidylglycerophosphate (dioctadec-11-enoyl, n-C18:1) in the cytosol. Phosphatidylglycerol synthase (n-C18:1) (EC 2.7.8.5), encoded by GEAM_RS11255.
- H2O + Phosphatidylglycerophosphate (dioctadec-11-enoyl, n-C18:1) → Phosphatidylglycerol (dioctadec-11-enoyl, n-C18:1) + phosphate in the cytosol. phosphatidylglycerol phosphate phosphatase (n-C18:1) (EC 3.1.3.27), encoded by GEAM_RS13745 or GEAM_RS09690.
- CDP-1,2-dioctadec-11-enoylglycerol + L-serine → CMP + H+ + phosphatidylserine (dioctadec-11-enoyl, n-C18:1) in the cytosol. Phosphatidylserine syntase (n-C18:1) (EC 2.7.8.8), encoded by GEAM_RS14405.
- H+ + phosphatidylserine (dioctadec-11-enoyl, n-C18:1) → CO2 + phosphatidylethanolamine (dioctadec-11-enoyl, n-C18:1) in the cytosol. Phosphatidylserine decarboxylase (n-C18:1) (EC 4.1.1.65), encoded by GEAM_RS19850.
- 1-octadec-11-enoyl-sn-glycerol 3-phosphate + H2O → Glycerol 3-phosphate + H+ + octadecenoate (n-C18:1) in the cytosol. Lysophospholipase L1 (2-acylglycerophosphotidate, n-C18:1) (EC 3.1.1.5), encoded by GEAM_RS19195.
- fa4coa,Anteiso-C15:0 CoA Anteisopentadecanoyl-CoA + Glycerol 3-phosphate + H+ → 1-anteisopentadecanoyl-sn-glycerol 3-phosphate (12-methyl-tetradecanoyl, anteiso-C15) + CoA in the cytosol. anteisopentadecanoyl-glycerol-3-phosphate O-acyltransferase (EC 2.3.1.15), encoded by GEAM_RS16420 or (GEAM_RS11040 and GEAM_RS15990).
- 1-anteisopentadecanoyl-sn-glycerol 3-phosphate (12-methyl-tetradecanoyl, anteiso-C15) + fa4coa,Anteiso-C15:0 CoA Anteisopentadecanoyl-CoA → CoA + H+ + 1,2-dianteisopentadecanoyl-sn-glycerol 3-phosphate (12-methyl-tetradecanoyl, anteiso-C15) in the cytosol. anteisopentadecanoyl-1-acylglycerol-3-phosphate O-acyltransferase (EC 2.3.1.51), encoded by GEAM_RS15870.
- CTP + H+ + 1,2-dianteisopentadecanoyl-sn-glycerol 3-phosphate (12-methyl-tetradecanoyl, anteiso-C15) → CDP-1,2-dianteisopentadecanoylglycerol (12-methyl-tetradecanoyl, anteiso-C15) + Diphosphate in the cytosol. anteisopentadecanoyl-phosphatidate cytidylyltransferase (EC 2.7.7.41), encoded by GEAM_RS14540.
- CDP-1,2-dianteisopentadecanoylglycerol (12-methyl-tetradecanoyl, anteiso-C15) + Glycerol 3-phosphate → CMP + H+ + Phosphatidylglycerophosphate (12-methyl-tetradecanoyl, anteiso-C15) in the cytosol. anteisopentadecanoyl-CDPdiacylglycerolsn-glycerol-3-phosphate 3-phosphatidyltransferase (EC 2.7.8.5), encoded by GEAM_RS11255.
- H2O + Phosphatidylglycerophosphate (12-methyl-tetradecanoyl, anteiso-C15) → Phosphatidylglycerol (12-methyl-tetradecanoyl, anteiso-C15) + phosphate in the cytosol. anteisopentadecanoyl-Phosphatidylglycerophosphate phosphohydrolase (EC 3.1.3.27), encoded by GEAM_RS13745 or GEAM_RS09690.
- CDP-1,2-dianteisopentadecanoylglycerol (12-methyl-tetradecanoyl, anteiso-C15) + L-serine → CMP + H+ + Phosphatidylserine (12-methyl-tetradecanoyl, anteiso-C15) in the cytosol. anteisopentadecanoyl-CDPdiacylglycerol-serine O-phosphatidyltransferase (EC 2.7.8.8), encoded by GEAM_RS14405.
- H+ + Phosphatidylserine (12-methyl-tetradecanoyl, anteiso-C15) → CO2 + Phosphatidylethanolamine (12-methyl-tetradecanoyl, anteiso-C15) in the cytosol. anteisopentadecanoyl-phosphatidylserine decarboxylase (EC 4.1.1.65), encoded by GEAM_RS19850.
- fa12coa,Anteiso-C17:0 CoA Anteisoheptadecanoyl-CoA + Glycerol 3-phosphate → 1-anteisoheptadecanoyl-sn-glycerol 3-phosphate (14-methyl-hexadecanoyl, anteiso-C17) + CoA in the cytosol. anteisoheptadecanoyl-glycerol-3-phosphate O-acyltransferase (EC 2.3.1.15), encoded by GEAM_RS16420 or (GEAM_RS11040 and GEAM_RS15990).
- 1-anteisoheptadecanoyl-sn-glycerol 3-phosphate (14-methyl-hexadecanoyl, anteiso-C17) + fa12coa,Anteiso-C17:0 CoA Anteisoheptadecanoyl-CoA → CoA + 1,2-dianteisoheptadecanoyl-sn-glycerol 3-phosphate (14-methyl-hexadecanoyl, anteiso-C17) in the cytosol. anteisoheptadecanoyl-1-acylglycerol-3-phosphate O-acyltransferase (EC 2.3.1.51), encoded by GEAM_RS15870.